Glycine, serine, alanine, and threonine metabolism in Escherichia coli 0 1304
Subsystem of AGORA2 Escherichia coli 0 1304, a genome-scale metabolic model of Escherichia coli 0 1304, version 2.01. It holds 21 reactions and 32 genes.

- L-aspartate + ATP => 4-Phospho-L-aspartate + ADP in the cytosol. aspartate kinase, irreversible, encoded by 1005441.3.121.peg or 1005441.3.4971.peg or 1005441.3.5057.peg.
- L-Aspartate 4-semialdehyde + NADP+ + phosphate <=> 4-Phospho-L-aspartate + H+ + NADPH in the cytosol. aspartate-semialdehyde dehydrogenase (EC 1.2.1.11), encoded by 1005441.3.4325_2.peg.
- Choline + NAD+ => betaine aldehyde + H+ + NADH in the cytosol. choline dehydrogenase (EC 1.1.1.-, 1.1.1.1), encoded by BD88_RS23210 or (BD88_RS16985 or BD88_RS04065 or BD88_RS23110 or BD88_RS15345 or BD88_RS00470).
- betaine aldehyde + H2O + NAD+ => glycine betaine + 2 H+ + NADH in the cytosol. betaine-aldehyde dehydrogenase (EC 1.2.1.8), encoded by BD88_RS23205.
- betaine aldehyde + H2O + NADP+ => glycine betaine + 2 H+ + NADPH in the cytosol. betaine-aldehyde dehydrogenase (EC 1.2.1.8), encoded by BD88_RS23205.
- L-homoserine + NAD+ <=> L-Aspartate 4-semialdehyde + H+ + NADH in the cytosol. homoserine dehydrogenase (NADH) (EC 1.1.1.3), encoded by 1005441.3.121_1.peg or 1005441.3.4971_1.peg.
- L-homoserine + NADP+ <=> L-Aspartate 4-semialdehyde + H+ + NADPH in the cytosol. homoserine dehydrogenase (NADPH) (EC 1.1.1.3), encoded by 1005441.3.121.peg or 1005441.3.4971.peg.
- ATP + L-homoserine => ADP + H+ + O-phosphonato-L-homoserine(2-) in the cytosol. homoserine kinase (EC 2.7.1.39), encoded by 1005441.3.122_6.peg.
- H2O + O-phosphonato-L-homoserine(2-) => phosphate + L-threonine in the cytosol. Threonine Synthase (EC 4.2.3.1), encoded by 1005441.3.123.peg.
- L-threonine => Acetaldehyde + Glycine in the cytosol. Threonine aldolase, encoded by 1005441.3.1117.peg.
- Glycine + H+ + Lipoylprotein => S-Aminomethyldihydrolipoylprotein + CO2 in the cytosol. glycine-cleavage complex (EC 1.4.4.2), encoded by BD88_RS07470.
- S-Aminomethyldihydrolipoylprotein + 5,6,7,8-Tetrahydrofolate => Dihydrolipolprotein + 5,10-Methylenetetrahydrofolate + Ammonium in the cytosol. glycine cleavage complex (EC 2.1.2.10), encoded by (BD88_RS07465 and BD88_RS07460) or (WP_001028610.1 or BD88_RS09420).
- Dihydrolipolprotein + NAD+ => H+ + Lipoylprotein + NADH in the cytosol. glycine-cleavage complex (EC 1.8.1.4), encoded by BD88_RS24310 or (BD88_RS07470 and BD88_RS07465) or (unknown gene and BD88_RS07465 and unknown gene).
- L-serine + 5,6,7,8-Tetrahydrofolate <=> Glycine + H2O + 5,10-Methylenetetrahydrofolate in the cytosol. Glycine Hydroxymethyltransferase, Reversible (EC 2.1.2.1), encoded by 1005441.3.3431.peg.
- Acetyl-CoA + Glycine <=> L-2-amino-3-oxobutanoic acid + CoA in the cytosol. glycine C-acetyltransferase (EC 2.3.1.29), encoded by 1005441.3.4568_4.peg.
- NAD+ + L-threonine => L-2-amino-3-oxobutanoic acid + H+ + NADH in the cytosol. L-threonine dehydrogenase (EC 1.1.1.103), encoded by 1005441.3.4567.peg.
- L-threonine => 2-Oxobutanoate + Ammonium in the cytosol. L-Threonine Deaminase (EC 4.3.1.19), encoded by 1005441.3.4026_2.peg or 1005441.3.4790_3.peg.
- H2O + H+ + O-Carbamoyl-L-serine <=> CO2 + 2 Ammonium + Pyruvate in the cytosol. O-carbamoyl-L-serine ammonia-lyase (decarboxylating; pyruvate-forming), encoded by WP_000626399.1.
- 3-phosphonatooxypyruvate(3-) + L-glutamate => 2-Oxoglutarate + O-Phospho-L-serine in the cytosol. Phosphoserine Transaminase (EC 2.6.1.52), encoded by 1005441.3.1154_2.peg.
- H2O + O-Phospho-L-serine => phosphate + L-serine in the cytosol. Phosphoserine Phosphatase (L-Serine) (EC 3.1.3.3), encoded by 1005441.3.104_4.peg.
- D-serine => Ammonium + Pyruvate in the cytosol. d_Serine deaminase (EC 4.3.1.18), encoded by WP_000426437.1 or BD88_RS10045.

Genes: 1005441.3.4325_2.peg, 1005441.3.121.peg, 1005441.3.4971.peg, 1005441.3.5057.peg, BD88_RS23205, BD88_RS23210, BD88_RS16985, BD88_RS04065, BD88_RS23110, BD88_RS15345, BD88_RS00470, BD88_RS07470, BD88_RS07465, BD88_RS07460, WP_001028610.1, BD88_RS09420, BD88_RS24310, 1005441.3.3431.peg, 1005441.3.4568_4.peg, 1005441.3.121_1.peg, 1005441.3.4971_1.peg, 1005441.3.122_6.peg, WP_000626399.1, 1005441.3.1154_2.peg, 1005441.3.104_4.peg, WP_000426437.1, BD88_RS10045, 1005441.3.1117.peg, 1005441.3.4567.peg, 1005441.3.4026_2.peg, 1005441.3.4790_3.peg, 1005441.3.123.peg